De Novo Triacylglycerol Biosynthesis TG(22:0/i-21:0/i-24:0) (SMP0036768, PW037670)

Organism: Homo sapiens
Category: Metabolite Pathway / Metabolic

Description:
A triglyceride (TG, triacylglycerol, TAG, or triacylglyceride) is an ester derived from glycerol and three fatty acids. Triglycerides are the main constituents of body fat in humans and other animals, as well as vegetable fat. They are also present in the blood to enable the bidirectional transference of adipose fat and blood glucose from the liver, and are a major component of human skin oils. (Wikipedia) De novo biosynthesis of triglycerides is also known as the phosphatidic acid pathway, and it is mainly associated with the liver and adipose tissue. All membrane-localized enzymes are coloured dark green in the image. First, dihydroxyacetone phosphate (or glycerone phosphate) from glycolysis is used by the cytosolic enzyme glycerol-3-phosphate dehydrogenase [NAD(+)] to synthesize sn-glycerol 3-phosphate. Second, the mitochondrial outer membrane enzyme glycerol-3-phosphate acyltransferase esterifies an acyl-group to the sn-1 position of sn-glycerol 3-phosphate to form 1-acyl-sn-glycerol 3-phosphate (lysophosphatidic acid or LPA). The next three steps are localized to the endoplasmic reticulum membrane. The enzyme 1-acyl-sn-glycerol-3-phosphate acyltransferase converts LPA into phosphatidic acid (1,2-diacyl-sn-glycerol 3-phosphate) by esterifying an acyl-group to the sn-2 position of the glycerol backbone. Next, magnesium-dependent phosphatidate phosphatase catalyzes the conversion of phosphatidic acid into diacylglycerol. Last, the enzyme diacylglycerol O-acyltransferase synthesizes triacylglycerol from diacylglycerol and a fatty acyl-CoA.

Proteins:
Glycerol-3-phosphate acyltransferase 1, mitochondrial (GPAM, Q9HCL2); Glycerol-3-phosphate dehydrogenase [NAD(+)], cytoplasmic (GPD1, P21695); 1-acyl-sn-glycerol-3-phosphate acyltransferase alpha (AGPAT1, Q99943); Diacylglycerol O-acyltransferase 1 (DGAT1, O75907); Phosphatidate phosphatase LPIN1 (LPIN1, Q14693)

Metabolites:
Coenzyme A; DG(22:0/i-21:0/0:0); Dihydroxyacetone phosphate; Docosanoyl-CoA; Glycerol 3-phosphate; Hydrogen Ion; Isoheneicosanoyl-CoA; Isotetracosanoyl-CoA; LPA(22:0/0:0); NAD; NADH; PA(22:0/i-21:0); Phosphate; TG(22:0/i-21:0/i-24:0); Water

Reactions:
1. NADH + Dihydroxyacetone phosphate + Hydrogen Ion => NAD + Glycerol 3-phosphate; catalyst: Glycerol-3-phosphate dehydrogenase [NAD(+)], cytoplasmic (GPD1)
2. Docosanoyl-CoA + Glycerol 3-phosphate => Coenzyme A + LPA(22:0/0:0); catalyst: Glycerol-3-phosphate acyltransferase 1, mitochondrial (GPAM)
3. Isoheneicosanoyl-CoA + LPA(22:0/0:0) => Coenzyme A + PA(22:0/i-21:0); catalyst: 1-acyl-sn-glycerol-3-phosphate acyltransferase alpha (AGPAT1)
4. Water + PA(22:0/i-21:0) => DG(22:0/i-21:0/0:0) + Phosphate; catalyst: Phosphatidate phosphatase LPIN1 (LPIN1)
5. Isotetracosanoyl-CoA + DG(22:0/i-21:0/0:0) => Coenzyme A + TG(22:0/i-21:0/i-24:0); catalyst: Diacylglycerol O-acyltransferase 1 (DGAT1)

Linked pathways:
Glycolysis via Dihydroxyacetone phosphate

References:
PMID 18238778, PMID 21873652, PMID 16214399, PMID 8944226, PMID 24549054, PMID 7772607, PMID 14702039, PMID 17974005